# Biosynthesis of secondary metabolites - Geminocystis sp. NIES-3708 (part 2 of 3)
KEGG pathway gee01110
Organism: Geminocystis sp. NIES-3708 (Prokaryotes > Bacteria > Cyanobacteriota > Geminocystis)
Projected from a reference pathway through KEGG orthologs, so not all of it need apply to this organism.

[Riboflavin biosynthesis, plants and bacteria, GTP => riboflavin/FMN/FAD (module M00125, partly present)]
3. 5-Amino-6-(5'-phosphoribosylamino)uracil <=> 5-Amino-6-(5'-phospho-D-ribitylamino)uracil. 5-Amino-6-(5'-phospho-D-ribitylamino)uracil + NADP+ <=> 5-Amino-6-(5'-phosphoribosylamino)uracil + NADPH + H+ (R03458, EC 1.1.1.193). Catalysed by diaminohydroxyphosphoribosylaminopyrimidine deaminase / 5-amino-6-(5-phosphoribosylamino)uracil reductase: GM3708_1199.
4. 5-Amino-6-(5'-phospho-D-ribitylamino)uracil <=> 5-Amino-6-(1-D-ribitylamino)uracil. Reaction R07280. No gene is listed for this step.
5. New starting compound: D-Ribulose 5-phosphate <=> L-3,4-Dihydroxybutan-2-one 4-phosphate. D-Ribulose 5-phosphate <=> L-3,4-Dihydroxybutan-2-one 4-phosphate + Formate (R07281, EC 4.1.99.12). Catalysed by 3,4-dihydroxy 2-butanone 4-phosphate synthase / GTP cyclohydrolase II: GM3708_3236.
6. 5-Amino-6-(1-D-ribitylamino)uracil + L-3,4-Dihydroxybutan-2-one 4-phosphate <=> 6,7-Dimethyl-8-(D-ribityl)lumazine. 5-Amino-6-(1-D-ribitylamino)uracil + L-3,4-Dihydroxybutan-2-one 4-phosphate <=> 6,7-Dimethyl-8-(D-ribityl)lumazine + 2 H2O + Orthophosphate (R04457, EC 2.5.1.78). Catalysed by 6,7-dimethyl-8-ribityllumazine synthase: GM3708_1210.
7. 6,7-Dimethyl-8-(D-ribityl)lumazine <=> Riboflavin. 2 6,7-Dimethyl-8-(D-ribityl)lumazine <=> Riboflavin + 5-Amino-6-(1-D-ribitylamino)uracil (R00066, EC 2.5.1.9). Catalysed by riboflavin synthase: GM3708_1286.
8. Riboflavin <=> FMN. ATP + Riboflavin <=> ADP + FMN (R00549, EC 2.7.1.26). Catalysed by riboflavin kinase / FMN adenylyltransferase: GM3708_949.
9. FMN <=> FAD. ATP + FMN <=> Diphosphate + FAD (R00161, EC 2.7.7.2). Catalysed by riboflavin kinase / FMN adenylyltransferase: GM3708_949.

[Photorespiration (module M00532, partly present)]
1. D-Ribulose 1,5-bisphosphate <=> 2-Phosphoglycolate + 3-Phospho-D-glycerate. D-Ribulose 1,5-bisphosphate + Oxygen <=> 3-Phospho-D-glycerate + 2-Phosphoglycolate (R03140, EC 4.1.1.39). Catalysed by ribulose-bisphosphate carboxylase large chain: GM3708_1509; ribulose-bisphosphate carboxylase small chain: GM3708_1507.
2. 2-Phosphoglycolate <=> Glycolate. 2-Phosphoglycolate + H2O <=> Glycolate + Orthophosphate (R01334, EC 3.1.3.18). Catalysed by phosphoglycolate phosphatase: GM3708_1297, GM3708_9.
3. Glycolate + Oxygen <=> Glyoxylate + Hydrogen peroxide (R00475, EC 1.1.3.15). Catalysed by glycolate dehydrogenase FAD-linked subunit: GM3708_1666; glycolate dehydrogenase FAD-binding subunit: GM3708_529; glycolate dehydrogenase iron-sulfur subunit: GM3708_522.
4. Hydrogen peroxide <=> Oxygen. 2 Hydrogen peroxide <=> Oxygen + 2 H2O (R00009, EC 1.11.1.6). Catalysed by catalase: GM3708_3035.
5. From the product of step 3: Glyoxylate + L-Glutamate <=> 2-Oxoglutarate + Glycine. Reaction R00372. No gene is listed for this step.
6. Glycine <=> L-Serine. 5,10-Methylenetetrahydrofolate + Glycine + H2O <=> Tetrahydrofolate + L-Serine (R00945, EC 2.1.2.1). Catalysed by glycine hydroxymethyltransferase: GM3708_3107.
7. L-Serine + Glyoxylate <=> Hydroxypyruvate + Glycine. Reaction R00588. No gene is listed for this step.
8. Hydroxypyruvate <=> D-Glycerate. Reaction R01388 or R01392. No gene is listed for this step.
9. D-Glycerate <=> 3-Phospho-D-glycerate. ATP + D-Glycerate <=> ADP + 3-Phospho-D-glycerate (R01514, EC 2.7.1.31). Catalysed by D-glycerate 3-kinase: GM3708_1577.
10. From the product of step 7: Glycine <=> Ammonia. Glycine + Tetrahydrofolate + NAD+ <=> 5,10-Methylenetetrahydrofolate + Ammonia + CO2 + NADH + H+ (R01221, EC 1.4.1.27). Catalysed by glycine cleavage system P protein (glycine dehydrogenase): GM3708_3375; dihydrolipoyl dehydrogenase: GM3708_3063; glycine cleavage system T protein (aminomethyltransferase): GM3708_1918; glycine cleavage system H protein: GM3708_1856.

[Shikimate pathway, phosphoenolpyruvate + erythrose-4P => chorismate (module M00022, partly present)]
1. Phosphoenolpyruvate + D-Erythrose 4-phosphate <=> 2-Dehydro-3-deoxy-D-arabino-heptonate 7-phosphate. Phosphoenolpyruvate + D-Erythrose 4-phosphate + H2O <=> 2-Dehydro-3-deoxy-D-arabino-heptonate 7-phosphate + Orthophosphate (R01826, EC 2.5.1.54). Catalysed by 3-deoxy-7-phosphoheptulonate synthase: GM3708_44.
2. 2-Dehydro-3-deoxy-D-arabino-heptonate 7-phosphate <=> 3-Dehydroquinate. 2-Dehydro-3-deoxy-D-arabino-heptonate 7-phosphate <=> 3-Dehydroquinate + Orthophosphate (R03083, EC 4.2.3.4). Catalysed by 3-dehydroquinate synthase: GM3708_711.
3. 3-Dehydroquinate <=> 3-Dehydroshikimate. 3-Dehydroquinate <=> 3-Dehydroshikimate + H2O (R03084, EC 4.2.1.10). Catalysed by 3-dehydroquinate dehydratase II: GM3708_186.
4. 3-Dehydroshikimate <=> Shikimate. Reaction R02413. No gene is listed for this step.
5. Shikimate <=> Shikimate 3-phosphate. ATP + Shikimate <=> ADP + Shikimate 3-phosphate (R02412, EC 2.7.1.71). Catalysed by shikimate kinase: GM3708_925.
6. Shikimate 3-phosphate <=> 5-O-(1-Carboxyvinyl)-3-phosphoshikimate. Phosphoenolpyruvate + Shikimate 3-phosphate <=> Orthophosphate + 5-O-(1-Carboxyvinyl)-3-phosphoshikimate (R03460, EC 2.5.1.19). Catalysed by 3-phosphoshikimate 1-carboxyvinyltransferase: GM3708_2501.
7. 5-O-(1-Carboxyvinyl)-3-phosphoshikimate <=> Chorismate. 5-O-(1-Carboxyvinyl)-3-phosphoshikimate <=> Chorismate + Orthophosphate (R01714, EC 4.2.3.5). Catalysed by chorismate synthase: GM3708_3100.

[Glyoxylate cycle (module M00012, partly present)]
1. Acetyl-CoA + Oxaloacetate <=> Citrate. Citrate + CoA <=> Acetyl-CoA + H2O + Oxaloacetate (R00351, EC 2.3.3.1). Catalysed by citrate synthase: GM3708_3277.
2. Citrate <=> cis-Aconitate. Citrate <=> cis-Aconitate + H2O (R01325, EC 4.2.1.3). Catalysed by aconitate hydratase 2 / 2-methylisocitrate dehydratase: GM3708_119.
3. cis-Aconitate <=> Isocitrate. Isocitrate <=> cis-Aconitate + H2O (R01900, EC 4.2.1.3). Catalysed by aconitate hydratase 2 / 2-methylisocitrate dehydratase: GM3708_119.
4. Isocitrate <=> Glyoxylate. Reaction R00479. No gene is listed for this step.
5. Acetyl-CoA + Glyoxylate => (S)-Malate. Reaction R00472 or R00473 then R10612. No gene is listed for this step.
6. (S)-Malate <=> Oxaloacetate. (S)-Malate + NAD+ <=> Oxaloacetate + NADH + H+ (R00342, EC 1.1.1.37). Catalysed by malate dehydrogenase: GM3708_3239.

[Pantothenate biosynthesis, valine/L-aspartate => pantothenate (module M00119, partly present)]
1. L-Valine <=> 3-Methyl-2-oxobutanoic acid. Reaction R01214 (GM3708_397), as in step 5 of module M00019.
2. 3-Methyl-2-oxobutanoic acid <=> 2-Dehydropantoate. 5,10-Methylenetetrahydrofolate + 3-Methyl-2-oxobutanoic acid + H2O <=> Tetrahydrofolate + 2-Dehydropantoate (R01226, EC 2.1.2.11). Catalysed by 3-methyl-2-oxobutanoate hydroxymethyltransferase: GM3708_3414.
3. 2-Dehydropantoate <=> (R)-Pantoate. Reaction R02472. No gene is listed for this step.
4. New starting compound: L-Aspartate <=> beta-Alanine. L-Aspartate <=> beta-Alanine + CO2 (R00489, EC 4.1.1.11). Catalysed by aspartate 1-decarboxylase: GM3708_3049.
5. (R)-Pantoate + beta-Alanine <=> Pantothenate. ATP + (R)-Pantoate + beta-Alanine <=> AMP + Diphosphate + Pantothenate (R02473, EC 6.3.2.1). Catalysed by pantoate ligase / CMP/dCMP kinase: GM3708_80.

[Trehalose biosynthesis, D-glucose-1P => trehalose (module M00565, partly present)]
1. D-Glucose 1-phosphate <=> ADP-glucose. ATP + D-Glucose 1-phosphate <=> Diphosphate + ADP-glucose (R00948, EC 2.7.7.27). Catalysed by glucose-1-phosphate adenylyltransferase: GM3708_2563.
2. ADP-glucose <=> Amylose. ADP-glucose + Amylose <=> ADP + Amylose (R02421, EC 2.4.1.21). Catalysed by starch synthase: GM3708_2243, GM3708_2788.
3. Amylose <=> Starch (R02110, EC 2.4.1.18). Catalysed by 1,4-alpha-glucan branching enzyme: GM3708_1681, GM3708_490; 1,4-alpha-glucan branching enzyme: GM3708_2991.
4. Starch <=> Maltodextrin. Starch + n H2O <=> (n+1) Maltodextrin (R11261, EC 3.2.1.68). Catalysed by isoamylase: GM3708_2137.
5. Maltodextrin <=> 1-alpha-D-[(1->4)-alpha-D-Glucosyl](n-1)-alpha-D-glucopyranoside. Reaction R01824. No gene is listed for this step.
6. 1-alpha-D-[(1->4)-alpha-D-Glucosyl](n-1)-alpha-D-glucopyranoside <=> alpha,alpha-Trehalose. Reaction R11256. No gene is listed for this step.

[Phenylalanine biosynthesis, chorismate => phenylpyruvate => phenylalanine (module M00024, partly present)]
1. Chorismate <=> Prephenate (R01715, EC 5.4.99.5). Catalysed by chorismate mutase: GM3708_74.
2. Prephenate <=> Phenylpyruvate. Prephenate <=> Phenylpyruvate + H2O + CO2 (R01373, EC 4.2.1.51). Catalysed by prephenate dehydratase: GM3708_1381.
3. Phenylpyruvate <=> L-Phenylalanine. L-Phenylalanine + 2-Oxoglutarate <=> Phenylpyruvate + L-Glutamate (R00694, EC 2.6.1.1, 2.6.1.9). Catalysed by aspartate aminotransferase: GM3708_2431; histidinol-phosphate aminotransferase: GM3708_3123.

[Further reactions]
* trans,trans-Farnesyl diphosphate <=> Presqualene diphosphate. 2 trans,trans-Farnesyl diphosphate <=> Diphosphate + Presqualene diphosphate (R00702, EC 2.5.1.21). Catalysed by farnesyl-diphosphate farnesyltransferase: GM3708_2008.
* Presqualene diphosphate <=> Squalene. Presqualene diphosphate + NADPH + H+ <=> Diphosphate + Squalene + NADP+ (R02872, EC 2.5.1.21). Catalysed by farnesyl-diphosphate farnesyltransferase: GM3708_2008.
* 7,9,12-Octaketide intermediate 3 <=> Octaketide bicyclic intermediate. 7,9,12-Octaketide intermediate 3 <=> Octaketide bicyclic intermediate + H2O (R09305, EC 4.-.-.-). Catalysed by cyclase: GM3708_489.
* 2-Methyl-6-phytylquinol <=> 2,3-Dimethyl-5-phytylquinol. 2-Methyl-6-phytylquinol + S-Adenosyl-L-methionine <=> 2,3-Dimethyl-5-phytylquinol + S-Adenosyl-L-homocysteine (R07501, EC 2.1.1.295). Catalysed by MPBQ/MSBQ methyltransferase: GM3708_3417, GM3708_802.
* 6-Geranylgeranyl-2-methylbenzene-1,4-diol <=> 6-Geranylgeranyl-2,3-dimethylbenzene-1,4-diol. S-Adenosyl-L-methionine + 6-Geranylgeranyl-2-methylbenzene-1,4-diol <=> S-Adenosyl-L-homocysteine + 6-Geranylgeranyl-2,3-dimethylbenzene-1,4-diol (R10710, EC 2.1.1.295). Catalysed by MPBQ/MSBQ methyltransferase: GM3708_3417, GM3708_802.
* (5S,6S)-6-Amino-5-hydroxycyclohexa-1,3-diene-1-carboxylate <=> (1R,6S)-6-Amino-5-oxocyclohex-2-ene-1-carboxylate (R09707, EC 5.3.3.17). Catalysed by trans-2,3-dihydro-3-hydroxyanthranilate isomerase: GM3708_256.
* Chorismate <=> 4-Hydroxybenzoate. 4-Hydroxybenzoate + Pyruvate <=> Chorismate (R01302, EC 4.1.3.40). Catalysed by chorismate lyase: GM3708_1645.
* 4-Hydroxybenzoate + all-trans-Polyprenyl diphosphate <=> 4-Hydroxy-3-polyprenylbenzoate. all-trans-Polyprenyl diphosphate + 4-Hydroxybenzoate <=> 4-Hydroxy-3-polyprenylbenzoate + Diphosphate (R05000, EC 2.5.1.39). Catalysed by 4-hydroxybenzoate polyprenyltransferase: GM3708_1590.
* D-Fructose 6-phosphate <=> D-Mannose 6-phosphate. D-Mannose 6-phosphate <=> D-Fructose 6-phosphate (R00772, EC 5.3.1.8). Catalysed by mannose-6-phosphate isomerase: GM3708_1777, GM3708_3221.
* D-Mannose 6-phosphate <=> D-Mannose 1-phosphate (R01818, EC 5.4.2.8). Catalysed by mannose-1-phosphate guanylyltransferase / phosphomannomutase: GM3708_3440.
* D-Mannose 1-phosphate <=> GDP-mannose. GTP + D-Mannose 1-phosphate <=> Diphosphate + GDP-mannose (R00885, EC 2.7.7.13). Catalysed by mannose-1-phosphate guanylyltransferase: GM3708_3157; mannose-1-phosphate guanylyltransferase: GM3708_1239; mannose-1-phosphate guanylyltransferase / phosphomannomutase: GM3708_3440.
* Uroporphyrinogen III <=> Precorrin 2. 2 S-Adenosyl-L-methionine + Uroporphyrinogen III <=> 2 S-Adenosyl-L-homocysteine + Precorrin 2 (R03194, EC 2.1.1.107). Catalysed by uroporphyrin-III C-methyltransferase: GM3708_1285, GM3708_3280.
* Anthraniloyl-CoA <=> 2-Methylquinolin-4-ol. Anthraniloyl-CoA + 2 Malonyl-CoA <=> 2-Methylquinolin-4-ol + 3 CO2 + 3 CoA (R12049, EC 2.3.1.-). Catalysed by acyl carrier protein: GM3708_324.
* Indoleglycerol phosphate <=> Indole. Indoleglycerol phosphate <=> Indole + D-Glyceraldehyde 3-phosphate (R02340, EC 4.2.1.20). Catalysed by tryptophan synthase alpha chain: GM3708_2100; tryptophan synthase beta chain: GM3708_3036.
* L-Methionine <=> S-Adenosyl-L-methionine. Orthophosphate + Diphosphate + S-Adenosyl-L-methionine <=> ATP + L-Methionine + H2O (R00177, EC 2.5.1.6). Catalysed by S-adenosylmethionine synthetase: GM3708_2272.
* beta-Carotene <=> Echinenone. beta-Carotene + 2 Reduced acceptor + 2 Oxygen <=> Echinenone + 2 Acceptor + 3 H2O (R05345, EC 1.14.99.63). Catalysed by beta-carotene/zeaxanthin 4-ketolase: GM3708_1863.
* Echinenone <=> Canthaxanthin. Echinenone + 2 Reduced acceptor + 2 Oxygen <=> Canthaxanthin + 2 Acceptor + 3 H2O (R07563, EC 1.14.99.63). Catalysed by beta-carotene/zeaxanthin 4-ketolase: GM3708_1863.
* L-Arogenate <=> L-Tyrosine. L-Arogenate + NADP+ <=> L-Tyrosine + CO2 + NADPH + H+ (R00733, EC 1.3.1.78). Catalysed by arogenate dehydrogenase (NADP+): GM3708_1698.
* L-Arogenate <=> L-Phenylalanine. L-Arogenate <=> L-Phenylalanine + H2O + CO2 (R00691, EC 4.2.1.51). Catalysed by prephenate dehydratase: GM3708_1381.
* 2-Methyl-6-solanyl-1,4-benzoquinol <=> Plastoquinol-9. S-Adenosyl-L-methionine + 2-Methyl-6-solanyl-1,4-benzoquinol <=> S-Adenosyl-L-homocysteine + Plastoquinol-9 (R10709, EC 2.1.1.295). Catalysed by MPBQ/MSBQ methyltransferase: GM3708_3417, GM3708_802.
* L-Histidine => Hercynine. L-Histidine + 3 S-Adenosyl-L-methionine + H+ <=> Hercynine + 3 S-Adenosyl-L-homocysteine (R01169, EC 2.1.1.44). Catalysed by L-histidine Nalpha-methyltransferase: GM3708_149.
* trans,trans-Farnesyl diphosphate <=> di-trans,poly-cis-Undecaprenyl diphosphate. trans,trans-Farnesyl diphosphate + 8 Isopentenyl diphosphate <=> di-trans,poly-cis-Undecaprenyl diphosphate + 8 Diphosphate (R06447, EC 2.5.1.31). Catalysed by undecaprenyl diphosphate synthase: GM3708_2447.
* Acyl-carrier protein + Malonyl-CoA <=> Malonyl-[acyl-carrier protein]. Malonyl-CoA + Acyl-carrier protein <=> CoA + Malonyl-[acyl-carrier protein] (R01626, EC 2.3.1.39). Catalysed by [acyl-carrier-protein] S-malonyltransferase: GM3708_2760.
* Acetyl-CoA <=> Malonyl-CoA. ATP + Acetyl-CoA + HCO3- <=> ADP + Orthophosphate + Malonyl-CoA (R00742, EC 6.4.1.2). Catalysed by acetyl-CoA carboxylase, biotin carboxylase subunit: GM3708_2010; acetyl-CoA carboxylase carboxyl transferase subunit alpha: GM3708_3191; acetyl-CoA carboxylase carboxyl transferase subunit beta: GM3708_3367; acetyl-CoA carboxylase biotin carboxyl carrier protein: GM3708_1349.
* Acetaldehyde <=> Acetate. Acetaldehyde + NAD+ + H2O <=> Acetate + NADH + H+ (R00710, EC 1.2.1.3). Catalysed by aldehyde dehydrogenase (NAD+): GM3708_166.
* Acetate <=> Acetyl-CoA. ATP + Acetate + CoA <=> AMP + Diphosphate + Acetyl-CoA (R00235, EC 6.2.1.1). Catalysed by acetyl-CoA synthetase: GM3708_1522.
* cis-beta-D-Glucosyl-2-hydroxycinnamate <=> cis-2-Hydroxycinnamate. cis-beta-D-Glucosyl-2-hydroxycinnamate + H2O <=> cis-2-Hydroxycinnamate + D-Glucose (R04998, EC 3.2.1.21). Catalysed by beta-glucosidase: GM3708_1846.
* Malonyl-CoA <=> Dodecanoyl-[acyl-carrier protein]. Malonyl-CoA + Acetyl-CoA <=> Dodecanoyl-[acyl-carrier protein] (R11671). Catalysed by 3-oxoacyl-[acyl-carrier protein] reductase: GM3708_1390; enoyl-[acyl-carrier protein] reductase I: GM3708_1771; [acyl-carrier-protein] S-malonyltransferase: GM3708_2760.
* L-Aspartate <=> Oxaloacetate. L-Aspartate + 2-Oxoglutarate <=> Oxaloacetate + L-Glutamate (R00355, EC 2.6.1.1). Catalysed by aspartate aminotransferase: GM3708_2431.
* Oxaloacetate <=> Phosphoenolpyruvate. ATP + Oxaloacetate <=> ADP + Phosphoenolpyruvate + CO2 (R00341, EC 4.1.1.49). Catalysed by phosphoenolpyruvate carboxykinase (ATP): GM3708_3237.
* Pyruvate <=> Phosphoenolpyruvate. ATP + Pyruvate + H2O <=> AMP + Phosphoenolpyruvate + Orthophosphate (R00199, EC 2.7.9.2). Catalysed by pyruvate, water dikinase: GM3708_177, GM3708_3288.
* Pyruvate <=> Phosphoenolpyruvate. ATP + Pyruvate <=> ADP + Phosphoenolpyruvate (R00200, EC 2.7.1.40). Catalysed by pyruvate kinase: GM3708_3273, GM3708_627.
* Pyruvate <=> Acetyl-CoA. Pyruvate + CoA + NAD+ <=> Acetyl-CoA + CO2 + NADH + H+ (R00209, EC 1.2.1.104). Catalysed by pyruvate dehydrogenase E1 component subunit alpha: GM3708_2449; pyruvate dehydrogenase E1 component subunit beta: GM3708_3446; dihydrolipoyl dehydrogenase: GM3708_3063; pyruvate dehydrogenase E2 component (dihydrolipoyllysine-residue acetyltransferase): GM3708_894.
* L-Tyrosine <=> 3-(4-Hydroxyphenyl)pyruvate. L-Tyrosine + 2-Oxoglutarate <=> 3-(4-Hydroxyphenyl)pyruvate + L-Glutamate (R00734, EC 2.6.1.1, 2.6.1.9). Catalysed by aspartate aminotransferase: GM3708_2431; histidinol-phosphate aminotransferase: GM3708_3123.
* Geranylgeranyl diphosphate <=> Phytyl diphosphate. Geranylgeranyl diphosphate + 3 H+ + 3 NADPH <=> Phytyl diphosphate + 3 NADP+ (R02063, EC 1.3.1.83). Catalysed by geranylgeranyl diphosphate/geranylgeranyl-bacteriochlorophyllide a reductase: GM3708_1376.
* Geranylgeranyl diphosphate <=> all-trans-Nonaprenyl diphosphate. Geranylgeranyl diphosphate + 5 Isopentenyl diphosphate <=> all-trans-Nonaprenyl diphosphate + 5 Diphosphate (R09251, EC 2.5.1.85). Catalysed by all-trans-nonaprenyl-diphosphate synthase: GM3708_375.
* Dimethylallyl diphosphate <=> tRNA containing 6-isopentenyladenosine. Dimethylallyl diphosphate + tRNA adenine <=> Diphosphate + tRNA containing 6-isopentenyladenosine (R01122, EC 2.5.1.75). Catalysed by tRNA dimethylallyltransferase: GM3708_2001.
* Dimethylallyl diphosphate <=> 1-Hydroxy-2-methyl-2-butenyl 4-diphosphate. Dimethylallyl diphosphate + 2 Oxidized ferredoxin + H2O <=> 1-Hydroxy-2-methyl-2-butenyl 4-diphosphate + 2 Reduced ferredoxin + 2 H+ (R08210, EC 1.17.7.4). Catalysed by 4-hydroxy-3-methylbut-2-en-1-yl diphosphate reductase: GM3708_560.
* 2-Oxoglutarate <=> Succinyl-CoA. 2-Oxoglutarate + CoA + NAD+ <=> Succinyl-CoA + CO2 + NADH + H+ (R08549, EC 1.2.1.105). Catalysed by dihydrolipoyl dehydrogenase: GM3708_3063.
* L-Glutamate <=> 2-Oxoglutarate. 2 L-Glutamate + NADP+ <=> L-Glutamine + 2-Oxoglutarate + NADPH + H+ (R00114, EC 1.4.1.13). Catalysed by glutamate synthase (NADPH) small chain: GM3708_1639.
* L-Glutamate <=> L-Glutamyl 5-phosphate. ATP + L-Glutamate <=> ADP + L-Glutamyl 5-phosphate (R00239, EC 2.7.2.11). Catalysed by glutamate 5-kinase: GM3708_2304.
* L-Glutamate <=> N-Acetyl-L-glutamate. Acetyl-CoA + L-Glutamate <=> CoA + N-Acetyl-L-glutamate (R00259, EC 2.3.1.1). Catalysed by glutamate N-acetyltransferase / amino-acid N-acetyltransferase: GM3708_1116.
* N-Acetyl-L-glutamate <=> N-Acetyl-L-glutamate 5-phosphate. ATP + N-Acetyl-L-glutamate <=> ADP + N-Acetyl-L-glutamate 5-phosphate (R02649, EC 2.7.2.8). Catalysed by acetylglutamate kinase: GM3708_2813.
* Uroporphyrinogen I <=> Coproporphyrinogen I. Uroporphyrinogen I <=> Coproporphyrinogen I + 4 CO2 (R04972, EC 4.1.1.37). Catalysed by uroporphyrinogen decarboxylase: GM3708_900.
* Protoporphyrin <=> Magnesium protoporphyrin. ATP + Protoporphyrin + Magnesium cation + H2O <=> ADP + Orthophosphate + Magnesium protoporphyrin + 2 H+ (R03877, EC 6.6.1.1). Catalysed by magnesium chelatase subunit H: GM3708_1031, GM3708_1569; magnesium chelatase subunit D: GM3708_1039; magnesium chelatase subunit I: GM3708_242.
* Magnesium protoporphyrin <=> Magnesium protoporphyrin monomethyl ester. S-Adenosyl-L-methionine + Magnesium protoporphyrin <=> S-Adenosyl-L-homocysteine + Magnesium protoporphyrin monomethyl ester (R04237, EC 2.1.1.11). Catalysed by magnesium-protoporphyrin O-methyltransferase: GM3708_2168.
* Magnesium protoporphyrin monomethyl ester <=> 13(1)-Hydroxy-magnesium-protoporphyrin IX 13-monomethyl ester. Magnesium protoporphyrin monomethyl ester + NADPH + H+ + Oxygen <=> 13(1)-Hydroxy-magnesium-protoporphyrin IX 13-monomethyl ester + NADP+ + H2O (R06265, EC 1.14.13.81). Catalysed by magnesium-protoporphyrin IX monomethyl ester (oxidative) cyclase: GM3708_585, GM3708_779.
* 13(1)-Hydroxy-magnesium-protoporphyrin IX 13-monomethyl ester <=> 13(1)-Oxo-magnesium-protoporphyrin IX 13-monomethyl ester. 13(1)-Hydroxy-magnesium-protoporphyrin IX 13-monomethyl ester + NADPH + H+ + Oxygen <=> 13(1)-Oxo-magnesium-protoporphyrin IX 13-monomethyl ester + NADP+ + 2 H2O (R06266, EC 1.14.13.81). Catalysed by magnesium-protoporphyrin IX monomethyl ester (oxidative) cyclase: GM3708_585, GM3708_779.
* 13(1)-Oxo-magnesium-protoporphyrin IX 13-monomethyl ester <=> Divinylprotochlorophyllide. 13(1)-Oxo-magnesium-protoporphyrin IX 13-monomethyl ester + NADPH + H+ + Oxygen <=> Divinylprotochlorophyllide + NADP+ + 2 H2O (R06267, EC 1.14.13.81). Catalysed by magnesium-protoporphyrin IX monomethyl ester (oxidative) cyclase: GM3708_585, GM3708_779.
* Biliverdin <=> (3Z)-Phycocyanobilin. Biliverdin + 4 Reduced ferredoxin <=> (3Z)-Phycocyanobilin + 4 Oxidized ferredoxin (R05817, EC 1.3.7.5). Catalysed by phycocyanobilin:ferredoxin oxidoreductase: GM3708_1581.
* Biliverdin <=> 15,16-Dihydrobiliverdin. Biliverdin + Reduced ferredoxin <=> 15,16-Dihydrobiliverdin + Oxidized ferredoxin (R05818, EC 1.3.7.2). Catalysed by 15,16-dihydrobiliverdin:ferredoxin oxidoreductase: GM3708_1497.
* 15,16-Dihydrobiliverdin <=> (3Z)-Phycoerythrobilin. 15,16-Dihydrobiliverdin + Reduced ferredoxin <=> (3Z)-Phycoerythrobilin + Oxidized ferredoxin (R05819, EC 1.3.7.3). Catalysed by phycoerythrobilin:ferredoxin oxidoreductase: GM3708_1498.
* Heme <=> Heme O. Heme + H2O + trans,trans-Farnesyl diphosphate <=> Heme O + Diphosphate (R07411, EC 2.5.1.141). Catalysed by heme o synthase: GM3708_860.
* Heme O <=> Heme A. Heme O + H2O + 2 Acceptor <=> Heme A + 2 Reduced acceptor (R07412, EC 1.17.99.9). Catalysed by heme a synthase: GM3708_861.
* Heme <=> Biliverdin. Heme + 6 Reduced ferredoxin + 3 Oxygen + 6 H+ <=> Biliverdin + Fe2+ + CO + 6 Oxidized ferredoxin + 3 H2O (R11579, EC 1.14.15.20). Catalysed by heme oxygenase (biliverdin-producing, ferredoxin): GM3708_2170.
* 3-Phospho-D-glycerate <=> 3-Phospho-D-glyceroyl phosphate. ATP + 3-Phospho-D-glycerate <=> ADP + 3-Phospho-D-glyceroyl phosphate (R01512, EC 2.7.2.3). Catalysed by phosphoglycerate kinase: GM3708_1425.
* 3-Phospho-D-glycerate <=> 3-Phosphonooxypyruvate. 3-Phospho-D-glycerate + NAD+ <=> 3-Phosphonooxypyruvate + NADH + H+ (R01513, EC 1.1.1.95). Catalysed by D-3-phosphoglycerate dehydrogenase / 2-oxoglutarate reductase: GM3708_2393.
* L-Homocysteine <=> L-Methionine. 5-Methyltetrahydrofolate + L-Homocysteine <=> Tetrahydrofolate + L-Methionine (R00946, EC 2.1.1.13). Catalysed by 5-methyltetrahydrofolate--homocysteine methyltransferase: GM3708_467.
* 2-(2'-Methylthio)ethylmalic acid <=> 3-(2'-Methylthio)ethylmalic acid (R08620, EC 4.2.1.170). Catalysed by 3-isopropylmalate/(R)-2-methylmalate dehydratase large subunit: GM3708_1943.
* 2-Oxo-5-methylthiopentanoic acid <=> Homomethionine. 2-Oxo-5-methylthiopentanoic acid + L-Amino acid <=> Homomethionine + 2-Oxo acid (R08622, EC 2.6.1.-). Catalysed by branched-chain amino acid aminotransferase: GM3708_397.
* 2-Phospho-D-glycerate <=> Phosphoenolpyruvate. 2-Phospho-D-glycerate <=> Phosphoenolpyruvate + H2O (R00658, EC 4.2.1.11). Catalysed by enolase 1/2/3: GM3708_160.
* 2-Phospho-D-glycerate <=> 3-Phospho-D-glycerate (R01518, EC 5.4.2.12). Catalysed by 2,3-bisphosphoglycerate-independent phosphoglycerate mutase: GM3708_3420.
* Ammonia <=> L-Glutamine. L-Glutamine + H2O <=> L-Glutamate + Ammonia (R00256, EC 3.5.1.2, 6.3.5.5). Catalysed by glutaminase: GM3708_2049; carbamoyl-phosphate synthase large subunit: GM3708_3397; carbamoyl-phosphate synthase small subunit: GM3708_1516; phosphoribosylformylglycinamidine synthase subunit PurQ / glutaminase: GM3708_1960.
* L-Proline <=> (S)-1-Pyrroline-5-carboxylate. L-Proline + NAD+ <=> (S)-1-Pyrroline-5-carboxylate + NADH + H+ (R01248, EC 1.5.1.2). Catalysed by pyrroline-5-carboxylate reductase: GM3708_1389.
* L-Proline <=> (S)-1-Pyrroline-5-carboxylate. L-Proline + NADP+ <=> (S)-1-Pyrroline-5-carboxylate + NADPH + H+ (R01251, EC 1.5.1.2). Catalysed by pyrroline-5-carboxylate reductase: GM3708_1389.
* L-Proline <=> (S)-1-Pyrroline-5-carboxylate. L-Proline + Quinone <=> (S)-1-Pyrroline-5-carboxylate + Hydroquinone (R01253, EC 1.5.5.2). Catalysed by RHH-type transcriptional regulator, proline utilization regulon repressor / proline dehydrogenase / delta 1-pyrroline-5-carboxylate dehydrogenase: GM3708_387.
* Links D-Glyceraldehyde and D-Glycerate. D-Glyceraldehyde + NAD+ + H2O <=> D-Glycerate + NADH + H+ (R01752, EC 1.2.1.3). Catalysed by aldehyde dehydrogenase (NAD+): GM3708_166.
* Links Triacylglycerol and 1,2-Diacyl-sn-glycerol. Triacylglycerol + H2O <=> 1,2-Diacyl-sn-glycerol + Fatty acid (R02250, EC 3.1.1.3). Catalysed by triacylglycerol lipase: GM3708_3503.
* Phosphatidate <=> CDP-diacylglycerol. CTP + Phosphatidate <=> Diphosphate + CDP-diacylglycerol (R01799, EC 2.7.7.41). Catalysed by phosphatidate cytidylyltransferase: GM3708_3005.
